One subsystem of AGORA2 Bacillus cereus m1550, a genome-scale metabolic model of Bacillus cereus m1550, version 2.01: 203 reactions and 86 genes (part 2 of 2).

reaction | equation | compartment | EC | gene rule | PMID
isotetradecanoyl-1-acylglycerol-3-phosphate O-acyltransferase | 1-isotetradecanoyl-sn-glycerol 3-phosphate (12-methyl-tridecanoyl, iso-C14) + fa1coa,Iso-C14:0 CoA Isotetradecanoyl-CoA => CoA + H+ + 1,2-diisotetradecanoyl-sn-glycerol 3-phosphate (12-methyl-tridecanoyl, iso-C14) | cytosol | 2.3.1.51 | WP_000616577.1 or BCERE0011_RS01000 or WP_000277777.1 or BCERE0011_RS10625 | -
isotetradecanoyl-phosphatidate cytidylyltransferase | CTP + H+ + 1,2-diisotetradecanoyl-sn-glycerol 3-phosphate (12-methyl-tridecanoyl, iso-C14) => CDP-1,2-diisotetradecanoylglycerol (12-methyl-tridecanoyl, iso-C14) + Diphosphate | cytosol | 2.7.7.41 | WP_000813594.1 or BCERE0011_RS18555 | -
isotetradecanoyl-CDPdiacylglycerolsn-glycerol-3-phosphate 3-phosphatidyltransferase | CDP-1,2-diisotetradecanoylglycerol (12-methyl-tridecanoyl, iso-C14) + Glycerol 3-phosphate => CMP + H+ + Phosphatidylglycerophosphate (12-methyltridecanoyl, iso-C14) | cytosol | 2.7.8.5 | WP_001052967.1 or BCERE0011_RS17985 | -
isotetradecanoyl-Phosphatidylglycerophosphate phosphohydrolase | H2O + Phosphatidylglycerophosphate (12-methyltridecanoyl, iso-C14) => Phosphatidylglycerol (12-methyltridecanoyl, iso-C14) + phosphate | cytosol | 3.1.3.27 | WP_000665103.1 or (WP_000868582.1 or BCERE0011_RS22600 or BCERE0011_RS10300 or BCERE0011_RS06025) | -
isotetradecanoyl-CDPdiacylglycerol-serine O-phosphatidyltransferase | CDP-1,2-diisotetradecanoylglycerol (12-methyl-tridecanoyl, iso-C14) + L-serine => CMP + H+ + Phosphatidylserine (12-methyl-tridecanoyl, iso-C14) | cytosol | 2.7.8.8 | BCERE0011_RS06680 or WP_000483080.1 or WP_033687691.1 or BCERE0011_RS04500 or BCERE0011_RS16655 or WP_000285417.1 | -
isotetradecanoyl-phosphatidylserine decarboxylase | H+ + Phosphatidylserine (12-methyl-tridecanoyl, iso-C14) => CO2 + Phosphatidylethanolamine (12-methyl-tridecanoyl, iso-C14) | cytosol | 4.1.1.65 | BCERE0011_RS20925 | -
isopentadecanoyl-glycerol-3-phosphate O-acyltransferase | Glycerol 3-phosphate + H+ + fa3coa,Iso-C15:0 CoA Isopentadecanoyl-CoA => 1-isopentadecanoyl-sn-glycerol 3-phosphate (13-methyl-tetradecanoyl, iso-C15) + CoA | cytosol | 2.3.1.15 | (WP_000610871.1 or WP_000258974.1) or (BCERE0011_RS18400 and BCERE0011_RS17360) | -
isopentadecanoyl-1-acylglycerol-3-phosphate O-acyltransferase | 1-isopentadecanoyl-sn-glycerol 3-phosphate (13-methyl-tetradecanoyl, iso-C15) + fa3coa,Iso-C15:0 CoA Isopentadecanoyl-CoA => CoA + H+ + 1,2-diisopentadecanoyl-sn-glycerol 3-phosphate (13-methyl-tetradecanoyl, iso-C15) | cytosol | 2.3.1.51 | WP_000277777.1 or BCERE0011_RS10625 or BCERE0011_RS01000 or WP_000616577.1 | -
isopentadecanoyl-phosphatidate cytidylyltransferase | CTP + H+ + 1,2-diisopentadecanoyl-sn-glycerol 3-phosphate (13-methyl-tetradecanoyl, iso-C15) => CDP-1,2-diisopentadecanoylglycerol (13-methyl-tetradecanoyl, iso-C15) + Diphosphate | cytosol | 2.7.7.41 | BCERE0011_RS18555 or WP_000813594.1 | -
isopentadecanoyl-CDPdiacylglycerolsn-glycerol-3-phosphate 3-phosphatidyltransferase | CDP-1,2-diisopentadecanoylglycerol (13-methyl-tetradecanoyl, iso-C15) + Glycerol 3-phosphate => CMP + H+ + Phosphatidylglycerophosphate (13-methyltetradecanoyl, iso-C15) | cytosol | 2.7.8.5 | WP_001052967.1 or BCERE0011_RS17985 | -
isopentadecanoyl-Phosphatidylglycerophosphate phosphohydrolase | H2O + Phosphatidylglycerophosphate (13-methyltetradecanoyl, iso-C15) => Phosphatidylglycerol (13-methyltetradecanoyl, iso-C15) + phosphate | cytosol | 3.1.3.27 | WP_000665103.1 or (WP_000868582.1 or BCERE0011_RS06025 or BCERE0011_RS10300 or BCERE0011_RS22600) | -
isopentadecanoyl-CDPdiacylglycerol-serine O-phosphatidyltransferase | CDP-1,2-diisopentadecanoylglycerol (13-methyl-tetradecanoyl, iso-C15) + L-serine => CMP + H+ + Phosphatidylserine (13-methyl-tetradecanoyl, iso-C15) | cytosol | 2.7.8.8 | BCERE0011_RS06680 or WP_000483080.1 or WP_000285417.1 or BCERE0011_RS04500 or BCERE0011_RS16655 or WP_033687691.1 | -
isopentadecanoyl-phosphatidylserine decarboxylase | H+ + Phosphatidylserine (13-methyl-tetradecanoyl, iso-C15) => CO2 + Phosphatidylethanolamine (13-methyl-tetradecanoyl, iso-C15) | cytosol | 4.1.1.65 | BCERE0011_RS20925 | -
isohexadecanoyl-glycerol-3-phosphate O-acyltransferase | Glycerol 3-phosphate + H+ + fa6coa,Iso-C16:0 CoA Isohexadecanoyl-CoA => 1-isohexadecanoyl-sn-glycerol 3-phosphate (14-methyl-pentadecanoyl, iso-C16) + CoA | cytosol | 2.3.1.15 | (WP_000610871.1 or WP_000258974.1) or (BCERE0011_RS18400 and BCERE0011_RS17360) | -
isohexadecanoyl-1-acylglycerol-3-phosphate O-acyltransferase | 1-isohexadecanoyl-sn-glycerol 3-phosphate (14-methyl-pentadecanoyl, iso-C16) + fa6coa,Iso-C16:0 CoA Isohexadecanoyl-CoA => CoA + H+ + 1,2-diisohexadecanoyl-sn-glycerol 3-phosphate (14-methyl-pentadecanoyl, iso-C16) | cytosol | 2.3.1.51 | BCERE0011_RS10625 or WP_000277777.1 or BCERE0011_RS01000 or WP_000616577.1 | -
isohexadecanoyl-phosphatidate cytidylyltransferase | CTP + H+ + 1,2-diisohexadecanoyl-sn-glycerol 3-phosphate (14-methyl-pentadecanoyl, iso-C16) => CDP-1,2-diisohexadecanoylglycerol (14-methyl-pentadecanoyl, iso-C16) + Diphosphate | cytosol | 2.7.7.41 | WP_000813594.1 or BCERE0011_RS18555 | -
isohexadecanoyl-CDPdiacylglycerolsn-glycerol-3-phosphate 3-phosphatidyltransferase | CDP-1,2-diisohexadecanoylglycerol (14-methyl-pentadecanoyl, iso-C16) + Glycerol 3-phosphate => CMP + H+ + Phosphatidylglycerophosphate (14-methylpentadecanoyl, iso-C16) | cytosol | 2.7.8.5 | BCERE0011_RS17985 or WP_001052967.1 | -
isohexadecanoyl-Phosphatidylglycerophosphate phosphohydrolase | H2O + Phosphatidylglycerophosphate (14-methylpentadecanoyl, iso-C16) => Phosphatidylglycerol (14-methylpentadecanoyl, iso-C16) + phosphate | cytosol | 3.1.3.27 | WP_000665103.1 or (WP_000868582.1 or BCERE0011_RS22600 or BCERE0011_RS10300 or BCERE0011_RS06025) | -
isohexadecanoyl-CDPdiacylglycerol-serine O-phosphatidyltransferase | CDP-1,2-diisohexadecanoylglycerol (14-methyl-pentadecanoyl, iso-C16) + L-serine => CMP + H+ + Phosphatidylserine (14-methyl-pentadecanoyl, iso-C16) | cytosol | 2.7.8.8 | WP_000285417.1 or BCERE0011_RS04500 or BCERE0011_RS16655 or WP_033687691.1 or WP_000483080.1 or BCERE0011_RS06680 | -
isohexadecanoyl-phosphatidylserine decarboxylase | H+ + Phosphatidylserine (14-methyl-pentadecanoyl, iso-C16) => CO2 + Phosphatidylethanolamine (14-methyl-pentadecanoyl, iso-C16) | cytosol | 4.1.1.65 | BCERE0011_RS20925 | -
isoheptadecanoyl-glycerol-3-phosphate O-acyltransferase | Glycerol 3-phosphate + fa11coa, Iso-C17:0 CoA Isoheptadecanoyl-CoA => 1-isoheptadecanoyl-sn-glycerol 3-phosphate (15-methyl-hexadecanoyl, iso-C17) + CoA | cytosol | 2.3.1.15 | (WP_000610871.1 or WP_000258974.1) or (BCERE0011_RS17360 and BCERE0011_RS18400) | -
isoheptadecanoyl-1-acylglycerol-3-phosphate O-acyltransferase | 1-isoheptadecanoyl-sn-glycerol 3-phosphate (15-methyl-hexadecanoyl, iso-C17) + fa11coa, Iso-C17:0 CoA Isoheptadecanoyl-CoA => CoA + 1,2-diisoheptadecanoyl-sn-glycerol 3-phosphate (15-methyl-hexadecanoyl, iso-C17) | cytosol | 2.3.1.51 | WP_000277777.1 or BCERE0011_RS10625 or WP_000616577.1 or BCERE0011_RS01000 | -
isoheptadecanoyl-phosphatidate cytidylyltransferase | CTP + H+ + 1,2-diisoheptadecanoyl-sn-glycerol 3-phosphate (15-methyl-hexadecanoyl, iso-C17) => CDP-1,2-diisoheptadecanoylglycerol (15-methyl-hexadecanoyl, iso-C17) + Diphosphate | cytosol | 2.7.7.41 | BCERE0011_RS18555 or WP_000813594.1 | -
isoheptadecanoyl-CDPdiacylglycerolsn-glycerol-3-phosphate 3-phosphatidyltransferase | CDP-1,2-diisoheptadecanoylglycerol (15-methyl-hexadecanoyl, iso-C17) + Glycerol 3-phosphate => CMP + H+ + Phosphatidylglycerophosphate (15-methyl-hexadecanoyl, iso-C17) | cytosol | 2.7.8.5 | BCERE0011_RS17985 or WP_001052967.1 | -
isoheptadecanoyl-Phosphatidylglycerophosphate phosphohydrolase | H2O + Phosphatidylglycerophosphate (15-methyl-hexadecanoyl, iso-C17) => Phosphatidylglycerol (15-methyl-hexadecanoyl, iso-C17) + phosphate | cytosol | 3.1.3.27 | WP_000665103.1 or (BCERE0011_RS22600 or BCERE0011_RS10300 or BCERE0011_RS06025 or WP_000868582.1) | -
isoheptadecanoyl-CDPdiacylglycerol-serine O-phosphatidyltransferase | CDP-1,2-diisoheptadecanoylglycerol (15-methyl-hexadecanoyl, iso-C17) + L-serine => CMP + H+ + Phosphatidylserine (15-methyl-hexadecanoyl, iso-C17) | cytosol | 2.7.8.8 | WP_000483080.1 or BCERE0011_RS06680 or WP_000285417.1 or BCERE0011_RS16655 or BCERE0011_RS04500 or WP_033687691.1 | -
isoheptadecanoyl-phosphatidylserine decarboxylase | H+ + Phosphatidylserine (15-methyl-hexadecanoyl, iso-C17) => CO2 + Phosphatidylethanolamine (15-methyl-hexadecanoyl, iso-C17) | cytosol | 4.1.1.65 | BCERE0011_RS20925 | -
isoheptadecanoyl-phosphatidic acid phosphatase | H2O + 1,2-diisoheptadecanoyl-sn-glycerol 3-phosphate (15-methyl-hexadecanoyl, iso-C17) => 1,2-Diisoheptadecanoyl-sn-glycerol + phosphate | cytosol | 3.1.3.4 | - | -
isoheptadecanoyl-Diacylglycerol kinase | 1,2-Diisoheptadecanoyl-sn-glycerol + ATP => ADP + H+ + 1,2-diisoheptadecanoyl-sn-glycerol 3-phosphate (15-methyl-hexadecanoyl, iso-C17) | cytosol | 2.7.1.107 | WP_000085783.1 or BCERE0011_RS20655 or WP_000977679.1 or WP_000715466.1 | -
glycerol-3-phosphate cytidylyltransferase | CTP + Glycerol 3-phosphate + H+ => CDPglycerol + Diphosphate | cytosol | 2.7.7.39 | - | -
Glycerol-3-Phosphate Dehydrogenase (NAD) | Glycerol 3-phosphate + NAD+ <=> Dihydroxyacetone phosphate + H+ + NADH | cytosol | 1.1.1.94 | BCERE0011_RS07090 or BCERE0011_RS07090 | -
Alkaline Phosphatase | Dihydroxyacetone phosphate + H2O => glycerone + phosphate | cytosol | 3.1.3.1 | WP_000714914.1 or WP_000880691.1 or WP_000434878.1 or BCERE0011_RS14445 or WP_000435015.1 or BCERE0011_RS20885 or WP_000418906.1 or WP_000454748.1 or WP_000935925.1 | -
dihydroxyacetone kinase | ATP + glycerone => ADP + Dihydroxyacetone phosphate + H+ | cytosol | 2.7.1.29 | BCERE0011_RS04550 | -
Acyl-CoA:glycerone-phosphate O-acyltransferase | Acyl coenzyme A + Dihydroxyacetone phosphate <=> 1-acylglycerone 3-phosphate(2-) + CoA + H+ | cytosol | - | WP_001121540.1 or BCERE0011_RS26005 | -
glycerol-3-phosphate dehydrogenase (NADP) | Glycerol 3-phosphate + NADP+ => Dihydroxyacetone phosphate + H+ + NADPH | cytosol | 1.1.1.94 | BCERE0011_RS07090 or BCERE0011_RS07090 | -
glycerol-3-phosphate dehydrogenase (ubiquinone-8) | Glycerol 3-phosphate + Ubiquinone-8 => Dihydroxyacetone phosphate + Ubiquinol-8 | cytosol | 1.1.99.5 | WP_000672836.1 | -
glycerol-3-phosphate dehydrogenase (menaquinone-8) | Glycerol 3-phosphate + Menaquinone 8 => Dihydroxyacetone phosphate + Menaquinol 8 | cytosol | 1.1.99.5 | BCERE0011_RS04810 | -
glycerol-3-phosphate dehydrogenase (demethylmenaquinone-8) | 2-Demethylmenaquinone 8 + Glycerol 3-phosphate => 2-Demethylmenaquinol 8 + Dihydroxyacetone phosphate | cytosol | 1.1.99.5 | BCERE0011_RS04810 | -
glycerol 3 phosphate dehydrogenase FAD irreversible | FAD + Glycerol 3-phosphate => Dihydroxyacetone phosphate + FADH2 | cytosol | - | BCERE0011_RS04810 or WP_000672836.1 | -
Phosphatidylserine syntase (n-C14:0) | CDP-1,2-ditetradecanoylglycerol + L-serine => CMP + H+ + phosphatidylserine (ditetradecanoyl, n-C14:0) | cytosol | 2.7.8.8 | BCERE0011_RS06680 or WP_000483080.1 or BCERE0011_RS16655 or BCERE0011_RS04500 or WP_000285417.1 or WP_033687691.1 | -
Phosphatidylserine decarboxylase (n-C14:0) | H+ + phosphatidylserine (ditetradecanoyl, n-C14:0) => CO2 + phosphatidylethanolamine (ditetradecanoyl, n-C14:0) | cytosol | 4.1.1.65 | BCERE0011_RS20925 | -
anteisopentadecanoyl-UDP-glucosyltransferase (monoglucosyl) | 1,2-Dianteisopentadecanoyl-sn-glycerol + UDPglucose <=> H+ + Monoglucosyl-1,2 dianteisopentadecanoylglycerol + UDP | cytosol | - | BCERE0011_RS02240 | -
anteisopentadecanoyl-UDP-glucosyltransferase (diglucosyl) | Monoglucosyl-1,2 dianteisopentadecanoylglycerol + UDPglucose <=> Diglucosyl-1,2 dianteisopentadecanoylglycerol + H+ + UDP | cytosol | - | BCERE0011_RS02240 | -
apolipoprotein N acyl transferase | Acetyl-CoA + H2O + 2,3,4,5-Tetrahydrodipicolinate <=> N Acetyl L 2 amino 6 oxopimelate + CoA | cytosol | 2.3.1.- | 526969.3.3860.peg | -
6-carboxyhexanoate-CoA ligase | ATP + CoA + Pimelate => AMP + Pimeloyl-CoA + Diphosphate | cytosol | 6.2.1.14 | - | -
CTP:D-fructose-6-phosphate 1-phosphotransferase | CTP + D-Fructose 6-phosphate <=> CDP + D-Fructose 1,6-bisphosphate + H+ | cytosol | - | WP_000148218.1 or BCERE0011_RS00050 or BCERE0011_RS00045 | -
1,2-Diacyl-3-beta-D-galactosyl-sn-glycerol acylhydrolase | D-Galactosyldiacylglycerol + 2 H2O <=> Galactosylglycerol + 2 R total + 2 H+ | cytosol | - | BCERE0011_RS12450 | -
diacylglycerol kinase (n-C12:0) | 1,2-Diacyl-sn-glycerol (didodecanoyl, n-C12:0) + ATP => ADP + H+ + 1,2-didodecanoyl-sn-glycerol 3-phosphate | cytosol | 2.7.1.107 | WP_000977679.1 or WP_000715466.1 or WP_000085783.1 or BCERE0011_RS20655 | -
diacylglycerol kinase (n-C14:0) | 1,2-Diacyl-sn-glycerol (ditetradecanoyl, n-C14:0) + ATP => ADP + H+ + 1,2-ditetradecanoyl-sn-glycerol 3-phosphate | cytosol | 2.7.1.107 | WP_000715466.1 or WP_000977679.1 or BCERE0011_RS20655 or WP_000085783.1 | -
diacylglycerol kinase (n-C14:1) | 1,2-Diacyl-sn-glycerol (ditetradec-7-enoyl, n-C14:1) + ATP => ADP + H+ + 1,2-ditetradec-7-enoyl-sn-glycerol 3-phosphate | cytosol | 2.7.1.107 | WP_000977679.1 or WP_000715466.1 or BCERE0011_RS20655 or WP_000085783.1 | -
diacylglycerol kinase (n-C16:0) | 1,2-Diacyl-sn-glycerol (dihexadecanoyl, n-C16:0) + ATP => ADP + H+ + 1,2-dihexadecanoyl-sn-glycerol 3-phosphate | cytosol | 2.7.1.107 | WP_000085783.1 or BCERE0011_RS20655 or WP_000977679.1 or WP_000715466.1 | -
diacylglycerol kinase (n-C16:1) | 1,2-Diacyl-sn-glycerol (dihexadec-9-enoyl, n-C16:1) + ATP => ADP + H+ + 1,2-dihexadec-9-enoyl-sn-glycerol 3-phosphate | cytosol | 2.7.1.107 | WP_000085783.1 or BCERE0011_RS20655 or WP_000977679.1 or WP_000715466.1 | -
diacylglycerol kinase (n-C18:1) | 1,2-Diacyl-sn-glycerol (dioctadec-11-enoyl, n-C18:1) + ATP => ADP + H+ + 1,2-dioctadec-11-enoyl-sn-glycerol 3-phosphate | cytosol | 2.7.1.107 | WP_000085783.1 or BCERE0011_RS20655 or WP_000715466.1 or WP_000977679.1 | -
Ethanolamine-Phosphate Cytidylyltransferase | (2-Aminoethyl)phosphonate + CTP + H+ => CMP-2-aminoethylphosphonate + Diphosphate | cytosol | 2.7.7.14 | BCERE0011_RS20955 | -
Glycerophosphodiester Phosphodiesterase (Glycerophosphocholine) | sn-Glycero-3-phosphocholine + H2O => Choline + Glycerol 3-phosphate + H+ | cytosol | 3.1.4.2, 3.1.4.46 | (BCERE0011_RS25850 or WP_001164717.1 or WP_000172583.1 or BCERE0011_RS19975 or WP_000725653.1 or WP_001226340.1 or BCERE0011_RS02735) or (BCERE0011_RS12505 or BCERE0011_RS16725) | -
Choline dehydrogenase (NADP) | Choline + NADP+ <=> betaine aldehyde + H+ + NADPH | cytosol | - | WP_001158672.1 or BCERE0011_RS26865 or WP_000438851.1 or WP_000901743.1 or BCERE0011_RS20770 or WP_000645269.1 or BCERE0011_RS10500 or WP_000644506.1 | -
Phosphatidylcholine:Sterol O-Acyltransferase | cholesterol + Phosphatidylcholine => lysophosphatidylcholine + cholesterol ester | cytosol | 2.3.1.43 | WP_001077286.1 or BCERE0011_RS18990 | -
Lysolecithin 2,3-acylmutase | 2-Acyl-Sn-Glycero-3-Phosphocholine <=> lysophosphatidylcholine | cytosol | - | WP_000521476.1 or BCERE0011_RS00790 | -
Lysoplasmalogen Ethanolamine Phosphohydrolase | 1-(1-Alkenyl)-Sn-Glycero-3-Phosphoethanolamine + H2O => 1-(1-Alkenyl)-Sn-Glycerol + O-phosphonatoethanaminium(1-) + H+ | cytosol | 3.1.4.38 | WP_000676805.1 | -
Phosphoethanolamine Cytidyltransferase | CTP + O-phosphonatoethanaminium(1-) + H+ => CDP-ethanolamine(1-) + Diphosphate | cytosol | 2.7.7.14 | BCERE0011_RS20955 | -
Alkyl Acylglycerol Phosphoethanolamine Transferase | 1-alkyl 2-acylglycerol + CDP-ethanolamine(1-) + H+ => 1-alkyl 2-acylglycerol 3-phosphoethanolamine + CMP + H2O | cytosol | - | BCERE0011_RS18100 or WP_000893060.1 | -
anteisopentadecanoyl-Diacylglycerol kinase | 1,2-Dianteisopentadecanoyl-sn-glycerol + ATP => ADP + H+ + 1,2-dianteisopentadecanoyl-sn-glycerol 3-phosphate (12-methyl-tetradecanoyl, anteiso-C15) | cytosol | 2.7.1.107 | WP_000715466.1 or WP_000977679.1 or BCERE0011_RS20655 or WP_000085783.1 | -
isohexadecanoyl-Diacylglycerol kinase | 1,2-Diisohexadecanoyl-sn-glycerol + ATP => ADP + H+ + 1,2-diisohexadecanoyl-sn-glycerol 3-phosphate (14-methyl-pentadecanoyl, iso-C16) | cytosol | 2.7.1.107 | WP_000715466.1 or WP_000977679.1 or WP_000085783.1 or BCERE0011_RS20655 | -
isopentadecanoyl-Diacylglycerol kinase | 1,2-Diisopentadecanoyl-sn-glycerol + ATP => ADP + H+ + 1,2-diisopentadecanoyl-sn-glycerol 3-phosphate (13-methyl-tetradecanoyl, iso-C15) | cytosol | 2.7.1.107 | WP_000977679.1 or WP_000715466.1 or BCERE0011_RS20655 or WP_000085783.1 | -
isotetradecanoyl-Diacylglycerol kinase | 1,2-Diisotetradecanoyl-sn-glycerol + ATP => ADP + H+ + 1,2-diisotetradecanoyl-sn-glycerol 3-phosphate (12-methyl-tridecanoyl, iso-C14) | cytosol | 2.7.1.107 | WP_000085783.1 or BCERE0011_RS20655 or WP_000977679.1 or WP_000715466.1 | -
Lysophospholipase L1 (2-acylglycerophosphoethanolamine, n-C12:0) | 1-Acyl-sn-glycero-3-phosphoethanolamine (n-C12:0) + H2O => laurate + sn-Glycero-3-phosphoethanolamine + H+ | cytosol | 3.1.1.5 | BCERE0011_RS22610 or BCERE0011_RS08410 | -
Glycerophosphodiester phosphodiesterase (Glycerophosphoethanolamine) | sn-Glycero-3-phosphoethanolamine + H2O => Ethanolamine + Glycerol 3-phosphate + H+ | cytosol | 3.1.4.46 | (WP_000172583.1 or WP_000725653.1 or BCERE0011_RS19975 or WP_001226340.1 or BCERE0011_RS02735 or WP_001164717.1 or BCERE0011_RS25850) or (BCERE0011_RS16725 or BCERE0011_RS12505) | -
Lysophospholipase L1 (2-acylglycerophosphoethanolamine, n-C14:0) | 1-Acyl-sn-glycero-3-phosphoethanolamine (n-C14:0) + H2O => sn-Glycero-3-phosphoethanolamine + H+ + tetradecanoate (n-C14:0) | cytosol | 3.1.1.5 | BCERE0011_RS22610 or BCERE0011_RS08410 | -
Lysophospholipase L1 (2-acylglycerophosphoethanolamine, n-C14:1) | 1-Acyl-sn-glycero-3-phosphoethanolamine (n-C14:1) + H2O => sn-Glycero-3-phosphoethanolamine + H+ + tetradecenoate (n-C14:1) | cytosol | 3.1.1.5 | BCERE0011_RS08410 or BCERE0011_RS22610 | -
Lysophospholipase L1 (2-acylglycerophosphoethanolamine, n-C16:0) | 1-Acyl-sn-glycero-3-phosphoethanolamine (n-C16:0) + H2O => sn-Glycero-3-phosphoethanolamine + H+ + Hexadecanoate (n-C16:0) | cytosol | 3.1.1.5 | BCERE0011_RS22610 or BCERE0011_RS08410 | -
Lysophospholipase L1 (2-acylglycerophosphoethanolamine, n-C16:1) | 1-Acyl-sn-glycero-3-phosphoethanolamine (n-C16:1) + H2O => sn-Glycero-3-phosphoethanolamine + H+ + Hexadecenoate (n-C16:1) | cytosol | 3.1.1.5 | BCERE0011_RS22610 or BCERE0011_RS08410 | -
Lysophospholipase L1 (2-acylglycerophosphoethanolamine, n-C18:0) | 1-Acyl-sn-glycero-3-phosphoethanolamine (n-C18:0) + H2O => sn-Glycero-3-phosphoethanolamine + H+ + octadecanoate (n-C18:0) | cytosol | 3.1.1.5 | BCERE0011_RS22610 or BCERE0011_RS08410 | -
Lysophospholipase L1 (2-acylglycerophosphoethanolamine, n-C18:1) | 1-Acyl-sn-glycero-3-phosphoethanolamine (n-C18:1) + H2O => sn-Glycero-3-phosphoethanolamine + H+ + octadecenoate (n-C18:1) | cytosol | 3.1.1.5 | BCERE0011_RS08410 or BCERE0011_RS22610 | -
Lysophospholipase L1 (2-acylglycerophosphoglycerol, n-C12:0) | 1-Acyl-sn-glycero-3-phosphoglycerol (n-C12:0) + H2O => laurate + Glycerophosphoglycerol + H+ | cytosol | 3.1.1.5 | BCERE0011_RS22610 or BCERE0011_RS08410 | -
Glycerophosphodiester phosphodiesterase (Glycerophosphoglycerol) | Glycerophosphoglycerol + H2O => Glycerol 3-phosphate + Glycerol + H+ | cytosol | 3.1.4.46 | (WP_001164717.1 or BCERE0011_RS25850 or WP_000725653.1 or BCERE0011_RS19975 or WP_000172583.1 or BCERE0011_RS02735 or WP_001226340.1) or (BCERE0011_RS12505 or BCERE0011_RS16725) | -
Lysophospholipase L1 (2-acylglycerophosphoglycerol, n-C14:0) | 1-Acyl-sn-glycero-3-phosphoglycerol (n-C14:0) + H2O => Glycerophosphoglycerol + H+ + tetradecanoate (n-C14:0) | cytosol | 3.1.1.5 | BCERE0011_RS22610 or BCERE0011_RS08410 | -
Lysophospholipase L1 (2-acylglycerophosphoglycerol, n-C14:1) | 1-Acyl-sn-glycero-3-phosphoglycerol (n-C14:1) + H2O => Glycerophosphoglycerol + H+ + tetradecenoate (n-C14:1) | cytosol | 3.1.1.5 | BCERE0011_RS22610 or BCERE0011_RS08410 | -
Lysophospholipase L1 (2-acylglycerophosphoglycerol, n-C16:0) | 1-Acyl-sn-glycero-3-phosphoglycerol (n-C16:0) + H2O => Glycerophosphoglycerol + H+ + Hexadecanoate (n-C16:0) | cytosol | 3.1.1.5 | BCERE0011_RS22610 or BCERE0011_RS08410 | -
Lysophospholipase L1 (2-acylglycerophosphoglycerol, n-C16:1) | 1-Acyl-sn-glycero-3-phosphoglycerol (n-C16:1) + H2O => Glycerophosphoglycerol + H+ + Hexadecenoate (n-C16:1) | cytosol | 3.1.1.5 | BCERE0011_RS08410 or BCERE0011_RS22610 | -
Lysophospholipase L1 (2-acylglycerophosphoglycerol, n-C18:0) | 1-Acyl-sn-glycero-3-phosphoglycerol (n-C18:0) + H2O => Glycerophosphoglycerol + H+ + octadecanoate (n-C18:0) | cytosol | 3.1.1.5 | BCERE0011_RS08410 or BCERE0011_RS22610 | -
Lysophospholipase L1 (2-acylglycerophosphoglycerol, n-C18:1) | 1-Acyl-sn-glycero-3-phosphoglycerol (n-C18:1) + H2O => Glycerophosphoglycerol + H+ + octadecenoate (n-C18:1) | cytosol | 3.1.1.5 | BCERE0011_RS08410 or BCERE0011_RS22610 | -
Lysophospholipase L2 (2-acylglycerophosphotidate, n-C12:0) | 2-dodecanoyl-sn-glycerol 3-phosphate + H2O => laurate + Glycerol 3-phosphate + 2 H+ | cytosol | 3.1.1.5 | BCERE0011_RS08410 or BCERE0011_RS22610 | -
Lysophospholipase L2 (2-acylglycerophosphotidate, n-C14:0) | 2-tetradecanoyl-sn-glycerol 3-phosphate + H2O => Glycerol 3-phosphate + 2 H+ + tetradecanoate (n-C14:0) | cytosol | 3.1.1.5 | BCERE0011_RS08410 or BCERE0011_RS22610 | -
Lysophospholipase L2 (2-acylglycerophosphotidate, n-C14:1) | 2-tetradec-7-enoyl-sn-glycerol 3-phosphate + H2O => Glycerol 3-phosphate + 2 H+ + tetradecenoate (n-C14:1) | cytosol | 3.1.1.5 | BCERE0011_RS22610 or BCERE0011_RS08410 | -
Lysophospholipase L2 (2-acylglycerophosphotidate, n-C16:0) | 2-hexadecanoyl-sn-glycerol 3-phosphate + H2O => Glycerol 3-phosphate + 2 H+ + Hexadecanoate (n-C16:0) | cytosol | 3.1.1.5 | BCERE0011_RS22610 or BCERE0011_RS08410 | -
Lysophospholipase L2 (2-acylglycerophosphotidate, n-C16:1) | 2-hexadec-9-enoyl-sn-glycerol 3-phosphate + H2O => Glycerol 3-phosphate + 2 H+ + Hexadecenoate (n-C16:1) | cytosol | 3.1.1.5 | BCERE0011_RS22610 or BCERE0011_RS08410 | -
Lysophospholipase L2 (2-acylglycerophosphotidate, n-C18:0) | 2-octadecanoyl-sn-glycerol 3-phosphate + H2O => Glycerol 3-phosphate + 2 H+ + octadecanoate (n-C18:0) | cytosol | 3.1.1.5 | BCERE0011_RS22610 or BCERE0011_RS08410 | -
Lysophospholipase L2 (2-acylglycerophosphotidate, n-C18:1) | 2-octadec-11-enoyl-sn-glycerol 3-phosphate + H2O => Glycerol 3-phosphate + 2 H+ + octadecenoate (n-C18:1) | cytosol | 3.1.1.5 | BCERE0011_RS08410 or BCERE0011_RS22610 | -
Lysophospholipase L2 (2-acylglycerophosphoethanolamine, n-C12:0) | 2-Acyl-sn-glycero-3-phosphoethanolamine (n-C12:0) + H2O => laurate + sn-Glycero-3-phosphoethanolamine + H+ | cytosol | 3.1.1.5 | BCERE0011_RS08410 or BCERE0011_RS22610 | -
Lysophospholipase L2 (2-acylglycerophosphoethanolamine, n-C14:0) | 2-Acyl-sn-glycero-3-phosphoethanolamine (n-C14:0) + H2O => sn-Glycero-3-phosphoethanolamine + H+ + tetradecanoate (n-C14:0) | cytosol | 3.1.1.5 | BCERE0011_RS08410 or BCERE0011_RS22610 | -
Lysophospholipase L2 (2-acylglycerophosphoethanolamine, n-C14:1) | 2-Acyl-sn-glycero-3-phosphoethanolamine (n-C14:1) + H2O => sn-Glycero-3-phosphoethanolamine + H+ + tetradecenoate (n-C14:1) | cytosol | 3.1.1.5 | BCERE0011_RS22610 or BCERE0011_RS08410 | -
Lysophospholipase L2 (2-acylglycerophosphoethanolamine, n-C16:0) | 2-Acyl-sn-glycero-3-phosphoethanolamine (n-C16:0) + H2O => sn-Glycero-3-phosphoethanolamine + H+ + Hexadecanoate (n-C16:0) | cytosol | 3.1.1.5 | BCERE0011_RS08410 or BCERE0011_RS22610 | -
Lysophospholipase L2 (2-acylglycerophosphoethanolamine, n-C16:1) | 2-Acyl-sn-glycero-3-phosphoethanolamine (n-C16:1) + H2O => sn-Glycero-3-phosphoethanolamine + H+ + Hexadecenoate (n-C16:1) | cytosol | 3.1.1.5 | BCERE0011_RS08410 or BCERE0011_RS22610 | -
Lysophospholipase L2 (2-acylglycerophosphoethanolamine, n-C18:0) | 2-Acyl-sn-glycero-3-phosphoethanolamine (n-C18:0) + H2O => sn-Glycero-3-phosphoethanolamine + H+ + octadecanoate (n-C18:0) | cytosol | 3.1.1.5 | BCERE0011_RS22610 or BCERE0011_RS08410 | -
Lysophospholipase L2 (2-acylglycerophosphoethanolamine, n-C18:1) | 2-Acyl-sn-glycero-3-phosphoethanolamine (n-C18:1) + H2O => sn-Glycero-3-phosphoethanolamine + H+ + octadecenoate (n-C18:1) | cytosol | 3.1.1.5 | BCERE0011_RS08410 or BCERE0011_RS22610 | -
Lysophospholipase L2 (2-acylglycerophosphoglycerol, n-C12:0) | 2-Acyl-sn-glycero-3-phosphoglycerol (n-C12:0) + H2O => laurate + Glycerophosphoglycerol + H+ | cytosol | 3.1.1.5 | BCERE0011_RS08410 or BCERE0011_RS22610 | -
Lysophospholipase L2 (2-acylglycerophosphoglycerol, n-C14:0) | 2-Acyl-sn-glycero-3-phosphoglycerol (n-C14:0) + H2O => Glycerophosphoglycerol + H+ + tetradecanoate (n-C14:0) | cytosol | 3.1.1.5 | BCERE0011_RS08410 or BCERE0011_RS22610 | -
Lysophospholipase L2 (2-acylglycerophosphoglycerol, n-C14:1) | 2-Acyl-sn-glycero-3-phosphoglycerol (n-C14:1) + H2O => Glycerophosphoglycerol + H+ + tetradecenoate (n-C14:1) | cytosol | 3.1.1.5 | BCERE0011_RS08410 or BCERE0011_RS22610 | -
Lysophospholipase L2 (2-acylglycerophosphoglycerol, n-C16:0) | 2-Acyl-sn-glycero-3-phosphoglycerol (n-C16:0) + H2O => Glycerophosphoglycerol + H+ + Hexadecanoate (n-C16:0) | cytosol | 3.1.1.5 | BCERE0011_RS22610 or BCERE0011_RS08410 | -
Lysophospholipase L2 (2-acylglycerophosphoglycerol, n-C16:1) | 2-Acyl-sn-glycero-3-phosphoglycerol (n-C16:1) + H2O => Glycerophosphoglycerol + H+ + Hexadecenoate (n-C16:1) | cytosol | 3.1.1.5 | BCERE0011_RS08410 or BCERE0011_RS22610 | -
Lysophospholipase L2 (2-acylglycerophosphoglycerol, n-C18:0) | 2-Acyl-sn-glycero-3-phosphoglycerol (n-C18:0) + H2O => Glycerophosphoglycerol + H+ + octadecanoate (n-C18:0) | cytosol | 3.1.1.5 | BCERE0011_RS22610 or BCERE0011_RS08410 | -
Lysophospholipase L2 (2-acylglycerophosphoglycerol, n-C18:1) | 2-Acyl-sn-glycero-3-phosphoglycerol (n-C18:1) + H2O => Glycerophosphoglycerol + H+ + octadecenoate (n-C18:1) | cytosol | 3.1.1.5 | BCERE0011_RS22610 or BCERE0011_RS08410 | -
CTP:N-methylethanolamine-phosphate cytidylyltransferase | N-methylethanolaminium phosphate(1-) + CTP + H+ <=> CDP-N-methylethanolamine + Diphosphate | cytosol | - | WP_000288289.1 or BCERE0011_RS00390 | -

Subsystem: Glycerophospholipid metabolism